Pathway: Butanoate metabolism - Sphingopyxis sp. FD7
KEGG pathway spfd00650
Organism: Sphingopyxis sp. FD7 (Prokaryotes > Bacteria > Alphaproteobacteria > Sphingopyxis)
Derived from the reference map by orthology, which does not show that the pathway is active here.
Only part of this genome's gene assignments is listed here.
Class: Metabolism > Carbohydrate metabolism

Reactions:
  (S)-3-Hydroxy-3-methylglutaryl-CoA => Acetoacetate + Acetyl-CoA. (S)-3-Hydroxy-3-methylglutaryl-CoA <=> Acetyl-CoA + Acetoacetate (R01360, EC 4.1.3.4). Catalysed by hydroxymethylglutaryl-CoA lyase: SPYCA_1678.
  Acetoacetate <=> (R)-3-Hydroxybutanoate. (R)-3-Hydroxybutanoate + NAD+ <=> Acetoacetate + NADH + H+ (R01361, EC 1.1.1.30). Catalysed by 3-hydroxybutyrate dehydrogenase: SPYCA_1340.
  Succinate semialdehyde => Succinate. Succinate semialdehyde + NAD+ + H2O <=> Succinate + NADH + H+ (R00713, EC 1.2.1.16). Catalysed by succinate-semialdehyde dehydrogenase / glutarate-semialdehyde dehydrogenase: SPYCA_2818.
  Succinate semialdehyde => Succinate. Succinate semialdehyde + NADP+ + H2O <=> Succinate + NADPH + H+ (R00714, EC 1.2.1.16, 1.2.1.79). Catalysed by succinate-semialdehyde dehydrogenase / glutarate-semialdehyde dehydrogenase: SPYCA_2818.
  Acetoacetate <=> Acetoacetyl-CoA. Succinyl-CoA + Acetoacetate <=> Succinate + Acetoacetyl-CoA (R00410, EC 2.8.3.5). Catalysed by 3-oxoacid CoA-transferase subunit A: scoA (SPYCA_2825); 3-oxoacid CoA-transferase subunit B: SPYCA_2826.
  Succinate <=> Fumarate. Quinone + Succinate <=> Hydroquinone + Fumarate (R02164, EC 1.3.5.1). Catalysed by succinate dehydrogenase flavoprotein subunit: sdhA (SPYCA_2839); succinate dehydrogenase iron-sulfur subunit: sdhB (SPYCA_0106); succinate dehydrogenase cytochrome b subunit: SPYCA_2841; succinate dehydrogenase membrane anchor subunit: SPYCA_2840.
  Pyruvate => (S)-2-Acetolactate. (S)-2-Acetolactate + CO2 <=> 2 Pyruvate (R00226, EC 2.2.1.6). Catalysed by acetolactate synthase I/II/III large subunit: SPYCA_1688; acetolactate synthase I/III small subunit: ilvH (SPYCA_1689).
  Pyruvate => Acetyl-CoA. 2 Reduced ferredoxin + Acetyl-CoA + CO2 + 2 H+ <=> 2 Oxidized ferredoxin + Pyruvate + CoA (R01196, EC 1.2.7.11). Catalysed by 2-oxoglutarate/2-oxoacid ferredoxin oxidoreductase subunit alpha: SPYCA_1423; 2-oxoglutarate/2-oxoacid ferredoxin oxidoreductase subunit beta: SPYCA_1422.
  Butanal => Butanoyl-CoA. Butanal + CoA + NAD+ <=> Butanoyl-CoA + NADH + H+ (R01172, EC 1.2.1.10). Catalysed by acetaldehyde dehydrogenase: xylQ (SPYCA_3476).
  Crotonoyl-CoA <=> (S)-3-Hydroxybutanoyl-CoA. (S)-3-Hydroxybutanoyl-CoA <=> Crotonoyl-CoA + H2O (R03026, EC 4.2.1.17). Catalysed by enoyl-CoA hydratase: SPYCA_2591.
  (S)-3-Hydroxybutanoyl-CoA <=> Acetoacetyl-CoA. (S)-3-Hydroxybutanoyl-CoA + NAD+ <=> Acetoacetyl-CoA + NADH + H+ (R01975, EC 1.1.1.35). Catalysed by 3-hydroxyacyl-CoA dehydrogenase: SPYCA_2579.
  Poly-beta-hydroxybutyrate <=> (R)-3-((R)-3-Hydroxybutanoyloxy)butanoate. Poly-beta-hydroxybutyrate + H2O <=> Poly[(R)-3-hydroxybutanoate]x + (R)-3-((R)-3-Hydroxybutanoyloxy)butanoate (R05118, EC 3.1.1.75). Catalysed by poly(3-hydroxybutyrate) depolymerase: SPYCA_2747.
  Maleic acid <=> Fumarate (R01087, EC 5.2.1.1). Catalysed by maleate isomerase: SPYCA_1530.
